A KEGG organism pathway
Organism: Hydrogenophaga sp. RAC07 (Prokaryotes > Bacteria > Betaproteobacteria > Hydrogenophaga)
Genes are placed on KEGG's reference pathway by orthology. The organism may not use every step.
Only part of this genome's gene assignments is listed here.

[Reaction sequence 1]
(1) UDP-glucose => UDP-glucuronate. UDP-glucose + H2O + 2 NAD+ <=> UDP-glucuronate + 2 NADH + 2 H+ (R00286, EC 1.1.1.22). Catalysed by UDPglucose 6-dehydrogenase: BSY239_1533.
(2) UDP-glucuronate <=> UDP-D-galacturonate (R01385, EC 5.1.3.6). Catalysed by UDP-glucuronate 4-epimerase: BSY239_711.

[Further reactions]
* L-Galactose => L-Galactono-1,4-lactone. L-Galactose + NAD+ <=> L-Galactono-1,4-lactone + NADH + H+ (R07675, EC 1.1.1.122). Catalysed by D-threo-aldose 1-dehydrogenase: BSY239_4232.
* D-Glucuronolactone <=> D-Glucarate. D-Glucuronolactone + NAD+ + 2 H2O <=> D-Glucarate + NADH + H+ (R02957, EC 1.2.1.3). Catalysed by aldehyde dehydrogenase (NAD+): BSY239_3360.
* D-Glucarate <=> 5-Dehydro-4-deoxy-D-glucarate. D-Glucarate <=> 5-Dehydro-4-deoxy-D-glucarate + H2O (R02752, EC 4.2.1.40). Catalysed by glucarate dehydratase: gudD (BSY239_1334), BSY239_3014.
* 5-Dehydro-4-deoxy-D-glucarate <=> 2,5-Dioxopentanoate. 5-Dehydro-4-deoxy-D-glucarate <=> 2,5-Dioxopentanoate + H2O + CO2 (R02279, EC 4.2.1.41). Catalysed by 5-dehydro-4-deoxyglucarate dehydratase: kdgD (BSY239_3016).
* 2,5-Dioxopentanoate <=> 2-Oxoglutarate. 2,5-Dioxopentanoate + NADP+ + H2O <=> 2-Oxoglutarate + NADPH + H+ (R00264, EC 1.2.1.26, 1.2.1.3). Catalysed by aldehyde dehydrogenase (NAD+): BSY239_3360; 2,5-dioxopentanoate dehydrogenase: BSY239_3007.
* D-Glucarate <=> 2-Dehydro-3-deoxy-D-glucarate. D-Glucarate <=> 2-Dehydro-3-deoxy-D-glucarate + H2O (R08056, EC 4.2.1.40). Catalysed by glucarate dehydratase: gudD, BSY239_3014.
* D-Galacturonate => D-Galactaro-1,5-lactone. D-Galacturonate + NAD+ <=> D-Galactaro-1,5-lactone + NADH + H+ (R10841, EC 1.1.1.203). Catalysed by uronate dehydrogenase: BSY239_3009.
* D-Galactarate <=> 5-Dehydro-4-deoxy-D-glucarate. D-Galactarate <=> 5-Dehydro-4-deoxy-D-glucarate + H2O (R05608, EC 4.2.1.42). Catalysed by galactarate dehydratase: garD (BSY239_1338).

This pathway is Ascorbate and aldarate metabolism - Hydrogenophaga sp. RAC07.
KEGG pathway hyr00053
Class: Metabolism > Carbohydrate metabolism

[Modules complete in this genome]
* UDP-GlcA/GalA biosynthesis, UDP-Glc => UDP-GlcA => UDP-GalA (M00999)
